One subsystem of Phenylobacterium-zucineum (paromita98/RECONSTRUCTION-OF-GENOME-SCALE-METABOLIC-MODEL), a genome-scale metabolic model of Phenylobacterium zucineum: 3 reactions and 7 genes.

- 2 H+ + NADH + beta-Alanine <-> H2O + NAD + 3-Aminopropanal in the cytosol. 3-aminopropanal:NAD+ oxidoreductase (EC 1.2.1.3, 1.1.1.70), encoded by NC_011144_1_1133377_1131989 or NC_011144_1_1842034_1843413 or NC_011144_1_2233684_2232263 or NC_011144_1_2827533_2826115 or NC_011144_1_3263137_3261725.
- H2O + NAD + 4-Aminobutanal -> 2 H+ + NADH + GABA in the cytosol. 4-aminobutanal:NAD+ 1-oxidoreductase (EC 1.2.1.3, 1.1.1.70), encoded by NC_011144_1_1133377_1131989 or NC_011144_1_1842043_1843404 or NC_011144_1_2233759_2232326 or NC_011144_1_2827533_2826115 or NC_011144_1_3263137_3261725.
- 2 H2O + NAD + 1-Pyrroline -> 2 H+ + NADH + GABA in the cytosol. 1-pyrroline dehydrogenase (EC 1.2.1.19, 1.5.1.35), encoded by NC_011144_1_2233759_2232326.

Genes: NC_011144_1_1133377_1131989, NC_011144_1_1842034_1843413, NC_011144_1_2233684_2232263, NC_011144_1_2827533_2826115, NC_011144_1_3263137_3261725, NC_011144_1_1842043_1843404, NC_011144_1_2233759_2232326

Subsystem: putrescine degradation IV